One subsystem of Mada85 (Talon-Jost/SynCom), a genome-scale metabolic model of an organism or community that the file does not name: 26 reactions and 5 genes.

1. Glycerol:NAD+ oxidoreductase, EC 1.1.1.21, 1.1.1.139
   NAD + Glycerol <-> H+ + NADH + D-Glyceraldehyde  (cytosol)
   Genes: gnl_DSMZ_unitig_0_quiver_consensus_2972140_2971001 or gnl_DSMZ_unitig_0_quiver_consensus_3103275_3102448 or gnl_DSMZ_unitig_0_quiver_consensus_3231170_3232030

2. Glycerol:NADP+ oxidoreductase, EC 1.1.1.2
   NADP + Glycerol <-> H+ + NADPH + D-Glyceraldehyde  (cytosol)
   Genes: gnl_DSMZ_unitig_0_quiver_consensus_3103275_3102448 or gnl_DSMZ_unitig_0_quiver_consensus_3198477_3197482 or gnl_DSMZ_unitig_0_quiver_consensus_3231170_3232030

3. Xylitol:NADP+ oxidoreductase, EC 1.1.1.21, 1.1.1.139
   NADP + Xylitol <-> H+ + NADPH + Xylose  (cytosol)
   Genes: gnl_DSMZ_unitig_0_quiver_consensus_3103275_3102448 or gnl_DSMZ_unitig_0_quiver_consensus_3231170_3232030

4. L-Arabitol:NAD+ 1-oxidoreductase, EC 1.1.1.21, 1.1.1.139
   NAD + L-Lyxitol <-> H+ + NADH + L-Arabinose  (cytosol)
   Genes: gnl_DSMZ_unitig_0_quiver_consensus_3103275_3102448 or gnl_DSMZ_unitig_0_quiver_consensus_3231170_3232030

5. L-Arabitol:NADP+ 1-oxidoreductase, EC 1.1.1.21, 1.1.1.139
   NADP + L-Lyxitol <-> H+ + NADPH + L-Arabinose  (cytosol)
   Genes: gnl_DSMZ_unitig_0_quiver_consensus_3103275_3102448 or gnl_DSMZ_unitig_0_quiver_consensus_3231170_3232030

6. D-Glucitol:NADP+ 1-oxidoreductase, EC 1.1.1.21, 1.1.1.139
   NADP + Sorbitol <-> H+ + D-Glucose + NADPH  (cytosol)
   Genes: gnl_DSMZ_unitig_0_quiver_consensus_3103275_3102448 or gnl_DSMZ_unitig_0_quiver_consensus_3231170_3232030

7. Propane-1,2-diol:NAD+ 1-oxidoreductase, EC 1.1.1.55
   NADP + 1,2-Propanediol <-> H+ + NADPH + Lactaldehyde  (cytosol)
   Genes: gnl_DSMZ_unitig_0_quiver_consensus_3103275_3102448 or gnl_DSMZ_unitig_0_quiver_consensus_3198510_3197482 or gnl_DSMZ_unitig_0_quiver_consensus_3231170_3232030

8. Lactaldehyde:NAD+ 1-oxidoreductase, EC 1.1.1.21, 1.1.1.139
   NAD + Lactaldehyde <-> H+ + NADH + 2-Oxopropanal  (cytosol)
   Genes: gnl_DSMZ_unitig_0_quiver_consensus_3103275_3102448 or gnl_DSMZ_unitig_0_quiver_consensus_3231170_3232030

9. (R)-Lactaldehyde:NAD+ oxidoreductase, EC 1.1.1.21, 1.1.1.139
   NAD + D-Lactaldehyde <-> H+ + NADH + 2-Oxopropanal  (cytosol)
   Genes: gnl_DSMZ_unitig_0_quiver_consensus_3103275_3102448 or gnl_DSMZ_unitig_0_quiver_consensus_3231170_3232030

10. Lactaldehyde:NAD+ 1-oxidoreductase, EC 1.1.1.21, 1.1.1.139
   NAD + L-Lactaldehyde <-> H+ + NADH + 2-Oxopropanal  (cytosol)
   Genes: gnl_DSMZ_unitig_0_quiver_consensus_3103275_3102448 or gnl_DSMZ_unitig_0_quiver_consensus_3231170_3232030

11. Alditol:NAD+ 1-oxidoreductase, EC 1.1.1.21, 1.1.1.139
   NAD + Alditol <-> H+ + NADH + Aldose  (cytosol)
   Genes: gnl_DSMZ_unitig_0_quiver_consensus_3103275_3102448 or gnl_DSMZ_unitig_0_quiver_consensus_3231170_3232030

12. Alditol:NADP+ 1-oxidoreductase, EC 1.1.1.21, 1.1.1.139
   NADP + Alditol <-> H+ + NADPH + Aldose  (cytosol)
   Genes: gnl_DSMZ_unitig_0_quiver_consensus_3103275_3102448 or gnl_DSMZ_unitig_0_quiver_consensus_3231170_3232030

13. galactitol:NAD+ 1-oxidoreductase, EC 1.1.1.21, 1.1.1.139
   H+ + NADH + Galactose <-> NAD + Dulcose  (cytosol)
   Genes: gnl_DSMZ_unitig_0_quiver_consensus_3103275_3102448 or gnl_DSMZ_unitig_0_quiver_consensus_3231170_3232030

14. galactitol:NADP+ 1-oxidoreductase, EC 1.1.1.21, 1.1.1.139
   H+ + NADPH + Galactose <-> NADP + Dulcose  (cytosol)
   Genes: gnl_DSMZ_unitig_0_quiver_consensus_3103275_3102448 or gnl_DSMZ_unitig_0_quiver_consensus_3231170_3232030

15. galactitol:NAD+ 1-oxidoreductase, EC 1.1.1.21, 1.1.1.139
   H+ + NADH + beta D-Galactose <-> NAD + Dulcose  (cytosol)
   Genes: gnl_DSMZ_unitig_0_quiver_consensus_3103275_3102448 or gnl_DSMZ_unitig_0_quiver_consensus_3231170_3232030

16. galactitol:NAD+ 1-oxidoreductase, EC 1.1.1.21, 1.1.1.139
   H+ + NADH + alpha-D-Galactose <-> NAD + Dulcose  (cytosol)
   Genes: gnl_DSMZ_unitig_0_quiver_consensus_3103275_3102448 or gnl_DSMZ_unitig_0_quiver_consensus_3231170_3232030

17. galactitol:NADP+ 1-oxidoreductase, EC 1.1.1.21, 1.1.1.139
   H+ + NADPH + beta D-Galactose <-> NADP + Dulcose  (cytosol)
   Genes: gnl_DSMZ_unitig_0_quiver_consensus_3103275_3102448 or gnl_DSMZ_unitig_0_quiver_consensus_3231170_3232030

18. galactitol:NADP+ 1-oxidoreductase, EC 1.1.1.21, 1.1.1.139
   H+ + NADPH + alpha-D-Galactose <-> NADP + Dulcose  (cytosol)
   Genes: gnl_DSMZ_unitig_0_quiver_consensus_3103275_3102448 or gnl_DSMZ_unitig_0_quiver_consensus_3231170_3232030

19. xylitol:NADP+ oxidoreductase, EC 1.1.1.21, 1.1.1.139
   NADP + Xylitol <-> H+ + NADPH + alpha-D-Xylose  (cytosol)
   Genes: gnl_DSMZ_unitig_0_quiver_consensus_3103275_3102448 or gnl_DSMZ_unitig_0_quiver_consensus_3231170_3232030

20. xylitol:NADP+ oxidoreductase, EC 1.1.1.21, 1.1.1.139
   NADP + Xylitol <-> H+ + NADPH + beta-D-Xylose  (cytosol)
   Genes: gnl_DSMZ_unitig_0_quiver_consensus_3103275_3102448 or gnl_DSMZ_unitig_0_quiver_consensus_3231170_3232030

21. L-Arabitol:NAD+ 1-oxidoreductase, EC 1.1.1.21, 1.1.1.139
   NAD + L-Lyxitol <-> H+ + NADH + beta-L-Arabinose  (cytosol)
   Genes: gnl_DSMZ_unitig_0_quiver_consensus_3103275_3102448 or gnl_DSMZ_unitig_0_quiver_consensus_3231170_3232030

22. L-Arabitol:NADP+ 1-oxidoreductase, EC 1.1.1.21, 1.1.1.139
   NADP + L-Lyxitol <-> H+ + NADPH + beta-L-Arabinose  (cytosol)
   Genes: gnl_DSMZ_unitig_0_quiver_consensus_3103275_3102448 or gnl_DSMZ_unitig_0_quiver_consensus_3231170_3232030

23. L-Arabitol:NAD+ 1-oxidoreductase, EC 1.1.1.21, 1.1.1.139
   NAD + L-Lyxitol <-> H+ + NADH + alpha-L-Arabinose  (cytosol)
   Genes: gnl_DSMZ_unitig_0_quiver_consensus_3103275_3102448 or gnl_DSMZ_unitig_0_quiver_consensus_3231170_3232030

24. L-Arabitol:NADP+ 1-oxidoreductase, EC 1.1.1.21, 1.1.1.139
   NADP + L-Lyxitol <-> H+ + NADPH + alpha-L-Arabinose  (cytosol)
   Genes: gnl_DSMZ_unitig_0_quiver_consensus_3103275_3102448 or gnl_DSMZ_unitig_0_quiver_consensus_3231170_3232030

25. Propane-1,2-diol:NAD+ 1-oxidoreductase, EC 1.1.1.55
   NADP + (2S)-propane-1,2-diol <-> H+ + NADPH + L-Lactaldehyde  (cytosol)
   Genes: gnl_DSMZ_unitig_0_quiver_consensus_3103275_3102448 or gnl_DSMZ_unitig_0_quiver_consensus_3198510_3197482 or gnl_DSMZ_unitig_0_quiver_consensus_3231170_3232030

26. Propane-1,2-diol:NAD+ 1-oxidoreductase, EC 1.1.1.21, 1.1.1.139
   NADP + (R)-1,2-Propanediol <-> H+ + NADPH + D-Lactaldehyde  (cytosol)
   Genes: gnl_DSMZ_unitig_0_quiver_consensus_3103275_3102448 or gnl_DSMZ_unitig_0_quiver_consensus_3231170_3232030

Genes: gnl_DSMZ_unitig_0_quiver_consensus_2972140_2971001, gnl_DSMZ_unitig_0_quiver_consensus_3103275_3102448, gnl_DSMZ_unitig_0_quiver_consensus_3231170_3232030, gnl_DSMZ_unitig_0_quiver_consensus_3198477_3197482, gnl_DSMZ_unitig_0_quiver_consensus_3198510_3197482

Subsystem: D-arabinose degradation V